Naphthalene degradation in Salmonella enterica subsp enterica serovar Schwarzengrund str SL480
Subsystem of AGORA2 Salmonella enterica subsp enterica serovar Schwarzengrund str SL480, a genome-scale metabolic model of Salmonella enterica subsp enterica serovar Schwarzengrund str SL480, version 2.01. It holds 5 reactions and 3 genes.

- 4-Hydroxymethylsalicylate + 2 H+ + NADH + O2 -> 4-Hydroxymethylcatechol + CO2 + H2O + NAD+ in the cytosol. salicylate,NADH:oxygen oxidoreductase (EC 1.14.13.1), encoded by WP_000150099.1. MetaNetX MNXR74932.
- 2 H+ + m-Cresotic acid + NADH + O2 -> 4-Methylcatechol + CO2 + H2O + NAD+ in the cytosol. salicylate,NADH:oxygen oxidoreductase (EC 1.14.13.1), encoded by WP_000150099.1. MetaNetX MNXR60327.
- 2-Methylnaphthalene + Fumarate -> Naphthyl-2-methyl-succinic acid in the cytosol. Spore photoproduct lyase (EC 4.1.99.-), encoded by WP_001076978.1. MetaNetX MNXR74911.
- Naphthyl-2-methyl-succinic acid + Succinyl-CoA <-> Naphthyl-2-methyl-succinyl-CoA + Succinate in the cytosol. Acetyl-CoA:acetoacetyl-CoA transferase, alpha subunit (EC 2.8.3.8) (EC 2.8.3.-), encoded by SESB_RS21685 and SESB_RS21685. MetaNetX MNXR74912.
- 3-Methylsalicylate + 2 H+ + NADH + O2 -> 3-Methylcatechol + CO2 + H2O + NAD+ in the cytosol. salicylate,NADH:oxygen oxidoreductase (EC 1.14.13.1), encoded by WP_000150099.1. MetaNetX MNXR60320.